AGORA2 Escherichia coli 99 1781: Pyrimidine catabolism
Organism: Escherichia coli 99 1781
16 reactions and 18 genes.

reaction | equation | compartment | EC | gene rule | PMID
2DOHMC5DPT: ATP:2-deoxy-5-hydroxymethylcytidine-5-diphosphate phosphotransferase | 2-Deoxy-5-hydroxymethylcytidine-5-diphosphate + ATP ⇌ 2-Deoxy-5-hydroxymethylcytidine-5-triphosphate + ADP | cytosol | - | WP_000963837.1 | -
CSND: Cytosine Deaminase | cytosine + H2O + H+ → Ammonium + uracil | cytosol | 3.5.4.1 | BC65_RS21235 or WP_001301830.1 | -
PYNP2r: Pyrimidine-Nucleoside Phosphorylase (Uracil) | phosphate + Uridine ⇌ alpha-D-Ribose 1-phosphate + uracil | cytosol | 2.4.2.2, 2.4.2.3 | WP_000045180.1 or BC65_RS02205 | -
DCTPAH: dCTP aminohydrolase (dUMP-forming) | dCTP + 2 H2O → dUMP + Ammonium + Diphosphate | cytosol | - | BC65_RS10520 or WP_000553550.1 | -
NTD1: 5-Nucleotidase (dUMP) | dUMP + H2O → Deoxyuridine + phosphate | cytosol | 3.1.3.5, 3.1.3.89 | BC65_RS20515 or BC65_RS07365 | -
DHPM1: Dihydropyrimidinase (5, 6-Dihydrouracil) | 5,6-dihydrouracil + H2O → N-carbamoyl-beta-alaninate + H+ | cytosol | 3.5.2.2 | BC65_RS00575 | -
DHPM2: Dihydropyrimidinase (Dihydrothymine) | 5,6-dihydrothymine + H2O → 3-Ureidoisobutyrate + H+ | cytosol | 3.5.2.2 | BC65_RS00575 | -
DUTPDP: DUTP Diphosphatase | dUTP + H2O → dUMP + H+ + Diphosphate | cytosol | 3.6.1.-, 3.6.1.23, 3.6.1.9 | (WP_000976070.1 or BC65_RS03305) or (WP_001281927.1 or WP_001301859.1 or BC65_RS05775) | -
MCSNAH1r: 5-Methylcytosine aminohydrolase | 5-Methylcytosine + H2O + H+ → Ammonium + Thymine | cytosol | 3.5.4.1 | BC65_RS21235 or WP_001301830.1 | -
TMDPP: Thymidine Phosphorylase | phosphate + Thymidine ⇌ 2-Deoxy-D-ribose 1-phosphate + Thymine | cytosol | 2.4.2.2, 2.4.2.4 | WP_000477811.1 or BC65_RS23075 | -
NTD2: 5-Nucleotidase (UMP) | H2O + UMP → phosphate + Uridine | cytosol | 3.1.3.5 | BC65_RS20515 | -
NTD3: 5-Nucleotidase (dCMP) | dCMP + H2O → Deoxycytidine + phosphate | cytosol | 3.1.3.5, 3.1.3.89 | BC65_RS20515 | -
DCYTD: Deoxycytidine Deaminase | Deoxycytidine + H2O + H+ → Deoxyuridine + Ammonium | cytosol | 3.5.4.5 | (WP_000553550.1 or BC65_RS10520) or BC65_RS20250 | -
NTD4: 5-Nucleotidase (CMP) | CMP + H2O → Cytidine + phosphate | cytosol | 3.1.3.5, 3.1.3.91 | BC65_RS20515 | -
CYTD: Cytidine Deaminase | Cytidine + H2O + H+ → Ammonium + Uridine | cytosol | 3.5.4.5 | (BC65_RS10520 or WP_000553550.1) or BC65_RS20250 | -
NTD5: 5-Nucleotidase (dTMP) | dTMP + H2O → phosphate + Thymidine | cytosol | 3.1.3.35, 3.1.3.5, 3.1.3.89 | BC65_RS20515 | -

Genes: WP_000963837.1, BC65_RS21235, WP_001301830.1, BC65_RS10520, WP_000553550.1, BC65_RS20250, BC65_RS00575, WP_000976070.1, BC65_RS03305, WP_001281927.1, WP_001301859.1, BC65_RS05775, BC65_RS20515, BC65_RS07365, WP_000045180.1, BC65_RS02205, WP_000477811.1, BC65_RS23075